De Novo Triacylglycerol Biosynthesis TG(18:0/20:0/20:1(11Z)) (SMP0015945, PW016820)

Organism: Homo sapiens
Category: Metabolic

Reactions
1. NADH + Dihydroxyacetone phosphate + Hydrogen Ion => NAD + Glycerol 3-phosphate; catalysed by Glycerol-3-phosphate dehydrogenase [NAD(+)], cytoplasmic (GPD1)
2. Stearoyl-CoA + Glycerol 3-phosphate => Coenzyme A + LPA(18:0/0:0); catalysed by Glycerol-3-phosphate acyltransferase 1, mitochondrial (GPAM)
3. Eicosanoyl-CoA + LPA(18:0/0:0) => Coenzyme A + PA(18:0/20:0); catalysed by 1-acyl-sn-glycerol-3-phosphate acyltransferase alpha (AGPAT1)
4. PA(18:0/20:0) + Water => DG(18:0/20:0/0:0) + Phosphate; catalysed by Phosphatidate phosphatase LPIN1 (LPIN1)
5. Gondoyl-CoA + DG(18:0/20:0/0:0) => Coenzyme A + TG(18:0/20:0/20:1(11Z))[iso6]; catalysed by Diacylglycerol O-acyltransferase 1 (DGAT1)

Linked pathways
Glycolysis via Dihydroxyacetone phosphate

Proteins
1-acyl-sn-glycerol-3-phosphate acyltransferase alpha (AGPAT1, Q99943); Diacylglycerol O-acyltransferase 1 (DGAT1, O75907); Glycerol-3-phosphate acyltransferase 1, mitochondrial (GPAM, Q9HCL2); Glycerol-3-phosphate dehydrogenase [NAD(+)], cytoplasmic (GPD1, P21695); Phosphatidate phosphatase LPIN1 (LPIN1, Q14693)

Metabolites
Coenzyme A; DG(18:0/20:0/0:0); Dihydroxyacetone phosphate; Eicosanoyl-CoA; Glycerol 3-phosphate; Gondoyl-CoA; Hydrogen Ion; LPA(18:0/0:0); NAD; NADH; PA(18:0/20:0); Phosphate; Stearoyl-CoA; TG(18:0/20:0/20:1(11Z))[iso6]; Water

Summary
A triglyceride (TG, triacylglycerol, TAG, or triacylglyceride) is an ester derived from glycerol and three fatty acids. Triglycerides are the main constituents of body fat in humans and other animals, as well as vegetable fat. They are also present in the blood to enable the bidirectional transference of adipose fat and blood glucose from the liver, and are a major component of human skin oils. (Wikipedia) De novo biosynthesis of triglycerides is also known as the phosphatidic acid pathway, and it is mainly associated with the liver and adipose tissue. All membrane-localized enzymes are coloured dark green in the image. First, dihydroxyacetone phosphate (or glycerone phosphate) from glycolysis is used by the cytosolic enzyme glycerol-3-phosphate dehydrogenase [NAD(+)] to synthesize sn-glycerol 3-phosphate. Second, the mitochondrial outer membrane enzyme glycerol-3-phosphate acyltransferase esterifies an acyl-group to the sn-1 position of sn-glycerol 3-phosphate to form 1-acyl-sn-glycerol 3-phosphate (lysophosphatidic acid or LPA). The next three steps are localized to the endoplasmic reticulum membrane. The enzyme 1-acyl-sn-glycerol-3-phosphate acyltransferase converts LPA into phosphatidic acid (1,2-diacyl-sn-glycerol 3-phosphate) by esterifying an acyl-group to the sn-2 position of the glycerol backbone. Next, magnesium-dependent phosphatidate phosphatase catalyzes the conversion of phosphatidic acid into diacylglycerol. Last, the enzyme diacylglycerol O-acyltransferase synthesizes triacylglycerol from diacylglycerol and a fatty acyl-CoA.

References
PMID 18238778, PMID 21873652, PMID 16214399, PMID 8944226, PMID 24549054, PMID 7772607, PMID 14702039, PMID 17974005